Pathway: Glycerolipid metabolism - Helicobacter pylori oki154
KEGG pathway hpye00561
Organism: Helicobacter pylori oki154 (Prokaryotes > Bacteria > Campylobacterota > Helicobacter)
Projected from a reference pathway through KEGG orthologs, so not all of it need apply to this organism.
Class: Metabolism > Lipid metabolism

[Reactions]
1-Acyl-sn-glycerol 3-phosphate => Phosphatidate. Phosphatidate + CoA <=> 1-Acyl-sn-glycerol 3-phosphate + Acyl-CoA (R02241, EC 2.3.1.51). Catalysed by 1-acyl-sn-glycerol-3-phosphate acyltransferase: HPOKI154_06825.
Acyl phosphate + sn-Glycerol 3-phosphate => 1-Acyl-sn-glycerol 3-phosphate. Acyl phosphate + sn-Glycerol 3-phosphate <=> 1-Acyl-sn-glycerol 3-phosphate + Orthophosphate (R12241, EC 2.3.1.275). Catalysed by acyl phosphate:glycerol-3-phosphate acyltransferase: HPOKI154_07560.
1,2-Diacyl-sn-glycerol => Phosphatidate. ATP + 1,2-Diacyl-sn-glycerol <=> ADP + Phosphatidate (R02240, EC 2.7.1.107). Catalysed by diacylglycerol kinase (ATP): HPOKI154_03560.
Glycerol <=> D-Glyceraldehyde. Glycerol + NADP+ <=> D-Glyceraldehyde + NADPH + H+ (R01041, EC 1.1.1.2). Catalysed by alcohol dehydrogenase (NADP+): HPOKI154_05495.
Acyl-[acyl-carrier protein] => Acyl phosphate. Acyl-[acyl-carrier protein] + Orthophosphate <=> Acyl phosphate + Acyl-carrier protein (R12240, EC 2.3.1.274). Catalysed by phosphate acyltransferase: HPOKI154_01080.
